AGORA2 Streptococcus mutans TCI 222: Aminosugar metabolism
Organism: Streptococcus mutans TCI 222
12 reactions and 17 genes.

1. N-Acetylglucosamine Kinase, EC 2.7.1.59
   N-acetyl-D-glucosamine + ATP → N-acetyl-D-glucosamine 6-phosphate(2-) + ADP + proton  (cytosol)

2. Phosphoacetylglucosamine Mutase, EC 5.4.2.3
   N-acetyl-D-glucosamine 6-phosphate(2-) ⇌ N-Acetyl-D-glucosamine 1-phosphate  (cytosol)
   Genes: I6L88_RS03340 or KA9_RS0105460

3. UDP-N-Acetylglucosamine Diphosphorylase, EC 2.7.7.23
   N-Acetyl-D-glucosamine 1-phosphate + proton + UTP → Diphosphate + UDP-N-acetyl-alpha-D-glucosamine(2-)  (cytosol)
   Genes: (KA9_RS0107205 and KA9_RS0107205) or (I6L88_RS02030 or KA9_RS0106775)

4. UDP-N-acetylglucosamine 2-epimerase, EC 5.1.3.14
   UDP-N-acetyl-alpha-D-glucosamine(2-) ⇌ UDP-N-acetyl-D-mannosamine  (cytosol)
   Genes: wecB or KA9_RS0106310

5. beta-1,4-N-acetylmannosaminyltransferase, EC 2.4.1.187
   UDP-N-acetyl-D-mannosamine + Undecaprenyl diphospho N-acetyl-glucosamine ⇌ N-Acetyl-beta-D-mannosaminyl-1,4-N-acetyl-D- glucosaminyldiphosphoundecaprenol + proton + UDP  (cytosol)

6. UDP-N-acetyl-D-glucosamine 2-epimerase (Hydrolysis), EC 3.2.1.183, 5.1.3.14, 5.1.3.7
   Water + UDP-N-acetyl-alpha-D-glucosamine(2-) ⇌ N-acetyl-D-mannosamine + proton + UDP  (cytosol)
   Genes: wecB or KA9_RS0106310

7. UDP-N-Acetylglucosamine 4-Epimerase, EC 5.1.3.7
   UDP-N-acetyl-alpha-D-glucosamine(2-) ⇌ UDP-N-acetyl-D-galactosamine(2-)  (cytosol)
   Genes: KA9_RS0103935 or KA9_RS0109005

8. UDP-N-acetylglucosamine 1-carboxyvinyltransferase (EC 2.5.1.7)
   Phosphoenolpyruvate + UDP-N-acetyl-alpha-D-glucosamine(2-) ⇌ hydrogenphosphate + UDP-N-acetyl-3-O-(1-carboxyvinyl)-D-glucosamine  (cytosol)
   Genes: KA9_RS0106710 or WP_002266946.1 or WP_002266964.1 or KA9_RS0106925

9. N-Acetylglucosamine-6-Phosphate Deacetylase, EC 3.5.1.25
   N-acetyl-D-glucosamine 6-phosphate(2-) + Water → Acetate + D-Glucosamine 6-phosphate  (cytosol)
   Genes: KA9_RS0101925 or WP_019312492.1

10. Glucosamine-6-Phosphate Deaminase, EC 3.5.99.6
   D-Glucosamine 6-phosphate + Water → D-Fructose 6-phosphate + Ammonium  (cytosol)

11. Glutamine-Fructose-6-Phosphate Transaminase, EC 2.6.1.16
   D-Fructose 6-phosphate + L-glutamine → D-Glucosamine 6-phosphate + L-glutamate  (cytosol)
   Genes: KA9_RS0105250 or KA9_RS0107970

12. UDPglucosamine 4-epimerase
   UDP-glucosamine ⇌ UDP-galactosamine  (cytosol)
   Genes: KA9_RS0109005 or KA9_RS0103935

Genes: I6L88_RS03340, KA9_RS0105460, KA9_RS0101925, WP_019312492.1, KA9_RS0109005, KA9_RS0103935, KA9_RS0105250, KA9_RS0107970, wecB, KA9_RS0106310, KA9_RS0106710, WP_002266946.1, WP_002266964.1, KA9_RS0106925, KA9_RS0107205, I6L88_RS02030, KA9_RS0106775